One subsystem of Achromobacter xylosoxidans GCA_036035015.1 (cristalzucsd/Achromobacter_xylosoxidans), a genome-scale metabolic model of Achromobacter xylosoxidans: 191 reactions and 155 genes (part 1 of 2).
The model file names no subsystems; reactions are grouped by the subsystem or pathway that their identifiers have in BiGG, VMH, KEGG or MetaCyc, so a group may be only a fragment of its pathway.

1. 3,4-Dihydroxy-2-butanone-4-phosphate synthase, EC 4.1.99.12
   D-Ribulose 5-phosphate -> H+ + 3,4-dihydroxy-2-butanone 4-phosphate + Formate  (cytoplasm)
   Genes: G_MEC6409515__46__1 [MEC6409515.1] or G_MEC6408672__46__1 [MEC6408672.1]
   KEGG R07281; MetaNetX MNXR97178

2. Riboflavin synthase, EC 2.5.1.9, 2.5.1.78
   4-(1-D-Ribitylamino)-5-aminouracil + 3,4-dihydroxy-2-butanone 4-phosphate -> 6,7-Dimethyl-8-(1-D-ribityl)lumazine + Phosphate + 2 H2O  (cytoplasm)
   Genes: G_MEC6413193__46__1 [MEC6413193.1] or G_MEC6409516__46__1 [MEC6409516.1]
   KEGG R04457; MetaNetX MNXR97501

3. Riboflavin synthase, EC 2.5.1.9
   2 6,7-Dimethyl-8-(1-D-ribityl)lumazine -> 4-(1-D-Ribitylamino)-5-aminouracil + Riboflavin  (cytoplasm)
   Genes: G_MEC6413193__46__1 [MEC6413193.1]
   Rhea 20773, 20774; KEGG R00066; MetaNetX MNXR103430

4. Riboflavin kinase, EC 2.7.1.26
   ATP + Riboflavin -> H+ + ADP + FMN  (cytoplasm)
   Genes: G_MEC6410901__46__1 [MEC6410901.1]
   Rhea 14360, 14359; KEGG R00549; MetaNetX MNXR103429

5. FMN adenylyltransferase, EC 2.7.7.2
   H+ + ATP + FMN -> Diphosphate + FAD  (cytoplasm)
   Genes: G_MEC6410901__46__1 [MEC6410901.1]
   Rhea 17239, 17240; KEGG R00161; MetaNetX MNXR95501

6. FMN reductase, EC 1.5.1.41, 1.5.1.42, 1.5.1.36, 1.5.1.39, 1.5.1.-
   H+ + FMN + NADH -> NAD+ + Reduced FMN  (cytoplasm)
   Genes: G_MEC6413703__46__1 [MEC6413703.1] or G_MEC6408403__46__1 [MEC6408403.1]
   Rhea 21620, 21622; KEGG R05705; MetaNetX MNXR99607

7. FMN reductase, EC 1.5.1.38, 1.5.1.39, 1.5.1.-
   H+ + FMN + NADPH -> NADP+ + Reduced FMN  (cytoplasm)
   Genes: G_MEC6408403__46__1 [MEC6408403.1]
   Rhea 21625, 50759; KEGG R05706; MetaNetX MNXR99597

8. Flavin reductase, EC 1.5.1.41, 1.5.1.30
   H+ + Riboflavin + NADPH -> NADP+ + Reduced riboflavin  (cytoplasm)
   Genes: G_MEC6413703__46__1 [MEC6413703.1] or G_MEC6409651__46__1 [MEC6409651.1]
   Rhea 19378, 19379; KEGG R05707; MetaNetX MNXR99601

9. Flavin reductase (NAD), EC 1.5.1.41, 1.5.1.36
   H+ + Riboflavin + NADH -> NAD+ + Reduced riboflavin  (cytoplasm)
   Genes: G_MEC6413703__46__1 [MEC6413703.1]
   Rhea 31458, 31457; KEGG R09750; MetaNetX MNXR99602

10. Glutathione oxidoreductase, EC 1.8.1.7
   H+ + NADPH + Oxidized glutathione <-> 2 Reduced glutathione + NADP+  (cytoplasm)
   Genes: G_MEC6413348__46__1 [MEC6413348.1]
   Rhea 11740, 11743; KEGG R00115; MetaNetX MNXR100098

11. Formaldehyde glutathione ligase (spontaneous), EC 4.4.1.22
   Reduced glutathione + Formaldehyde <-> Hydroxymethylglutathione  (cytoplasm)
   Genes: none (spontaneous)
   Rhea 22488, 22490; KEGG R06982; MetaNetX MNXR99239

12. Formaldehyde dehydrogenase, EC 1.1.1.284
   NAD+ + Hydroxymethylglutathione <-> H+ + S-Formylglutathione + NADH  (cytoplasm)
   Genes: G_MEC6408438__46__1 [MEC6408438.1]
   Rhea 19985, 19987; KEGG R06983; MetaNetX MNXR99237

13. S-Formylglutathione hydralase, EC 3.1.2.12
   H2O + S-Formylglutathione -> H+ + Reduced glutathione + Formate  (cytoplasm)
   Genes: G_MEC6408507__46__1 [MEC6408507.1] or G_MEC6408507__46__1 [MEC6408507.1]
   Rhea 14963, 14964; KEGG R00527; MetaNetX MNXR104357

14. NAD diphosphatase, EC 3.6.1.22, 3.6.1.9
   NAD+ + H2O -> 2 H+ + NMN + AMP  (cytoplasm)
   Genes: G_MEC6412617__46__1 [MEC6412617.1]
   Rhea 11802, 11800; KEGG R00103; MetaNetX MNXR101861

15. Nicotinamide-nucleotide amidase, EC 3.5.1.42
   H2O + NMN -> Ammonium + Nicotinate D-ribonucleotide  (cytoplasm)
   Genes: G_MEC6410507__46__1 [MEC6410507.1] or G_MEC6409520__46__1 [MEC6409520.1]
   Rhea 12402, 12400; KEGG R02322; MetaNetX MNXR101969

16. Hydroxymethylpyrimidine kinase (ATP), EC 2.7.1.49
   ATP + 4-Amino-5-hydroxymethyl-2-methylpyrimidine -> H+ + 4-Amino-2-methyl-5-phosphomethylpyrimidine + ADP  (cytoplasm)
   Genes: G_MEC6408224__46__1 [MEC6408224.1] or G_MEC6408124__46__1 [MEC6408124.1]
   MetaNetX MNXR143164

17. Phosphomethylpyrimidine kinase, EC 2.7.4.7
   4-Amino-2-methyl-5-phosphomethylpyrimidine + ATP -> ADP + 2-Methyl-4-amino-5-hydroxymethylpyrimidine diphosphate  (cytoplasm)
   Genes: G_MEC6408224__46__1 [MEC6408224.1] or G_MEC6408124__46__1 [MEC6408124.1]
   MetaNetX MNXR143305

18. Thiamine-phosphate diphosphorylase, EC 2.5.1.3
   H+ + 2-Methyl-4-amino-5-hydroxymethylpyrimidine diphosphate + 4-Methyl-5-(2-phosphoethyl)-thiazole -> Diphosphate + Thiamin monophosphate  (cytoplasm)
   Genes: G_MEC6408125__46__1 [MEC6408125.1]
   Rhea 22328, 22329; KEGG R03223; MetaNetX MNXR104908

19. Thiamine-phosphate kinase, EC 2.7.4.16
   ATP + Thiamin monophosphate -> Thiamine diphosphate + ADP  (cytoplasm)
   Genes: G_MEC6409518__46__1 [MEC6409518.1]
   Rhea 15913, 15916; KEGG R00617; MetaNetX MNXR104907

20. 2-Methyl-4-amino-5-hydroxymethylpyrimidine diphosphatase
   H2O + 2-Methyl-4-amino-5-hydroxymethylpyrimidine diphosphate -> H+ + 4-Amino-2-methyl-5-phosphomethylpyrimidine + Phosphate  (cytoplasm)
   Genes: G_MEC6413256__46__1 [MEC6413256.1]
   MetaNetX MNXR142616

21. NAD kinase, EC 2.7.1.23
   NAD+ + ATP -> H+ + ADP + NADP+  (cytoplasm)
   Genes: G_MEC6412809__46__1 [MEC6412809.1]
   Rhea 18631, 18632; KEGG R00104; MetaNetX MNXR101882

22. Isochorismate synthase, EC 5.4.4.2
   Chorismate -> Isochorismate  (cytoplasm)
   Genes: G_MEC6412910__46__1 [MEC6412910.1]
   Rhea 18986, 18985; KEGG R01717; MetaNetX MNXR100784

23. Isochorismatase, EC 3.3.2.1
   Isochorismate + H2O -> Pyruvate + 2,3-Dihydro-2,3-dihydroxybenzoate  (cytoplasm)
   Genes: G_MEC6408130__46__1 [MEC6408130.1] or G_MEC6412875__46__1 [MEC6412875.1] or G_MEC6410780__46__1 [MEC6410780.1]
   Rhea 11112, 11115; KEGG R03037; MetaNetX MNXR100785

24. 1-deoxy-D-xylulose 5-phosphate synthase, EC 2.2.1.7
   H+ + Glyceraldehyde 3-phosphate + Pyruvate -> 1-deoxy-D-xylulose 5-phosphate + CO2  (cytoplasm)
   Genes: G_MEC6412312__46__1 [MEC6412312.1]
   Rhea 12605, 12607; KEGG R05636; MetaNetX MNXR97831

25. Thiazole phosphate synthesis
   IscS with bound sulfur + H+ + 1-deoxy-D-xylulose 5-phosphate + ATP + Dehydroglycine + NADPH -> Diphosphate + NADP+ + 2 H2O + 4-Methyl-5-(2-phosphoethyl)-thiazole + AMP + IscS sulfur acceptor protein + CO2  (cytoplasm)
   Genes: G_MEC6410959__46__1 [MEC6410959.1] and G_MEC6409119__46__1 [MEC6409119.1]
   MetaNetX MNXR104861

26. ISC Cysteine desulfuration
   L-Cysteine + IscS sulfur acceptor protein -> IscS with bound sulfur + L-Alanine  (cytoplasm)
   Genes: G_MEC6410959__46__1 [MEC6410959.1]
   MetaNetX MNXR100790

27. Alanine transaminase
   Pyridoxal 5'-phosphate + L-Alanine -> Pyridoxamine 5'-phosphate + Pyruvate  (cytoplasm)
   Genes: G_MEC6408720__46__1 [MEC6408720.1] or G_MEC6412532__46__1 [MEC6412532.1] or G_MEC6408048__46__1 [MEC6408048.1]
   Rhea 30025, 30026; MetaNetX MNXR95699

28. Hypothetical enyme, EC 3.1.3.74
   Pyridoxamine 5'-phosphate + H2O -> Pyridoxamine + Phosphate  (cytoplasm)
   Genes: G_MEC6409046__46__1 [MEC6409046.1]
   Rhea 25135, 25138; KEGG R02494; MetaNetX MNXR100763

29. Pyridoxamine kinase, EC 2.7.1.35
   Pyridoxamine + ATP -> H+ + ADP + Pyridoxamine 5'-phosphate  (cytoplasm)
   Genes: G_MEC6410670__46__1 [MEC6410670.1]
   Rhea 25104, 25106; KEGG R02493; MetaNetX MNXR103357

30. Pyridoxamine 5'-phosphate oxidase, EC 1.4.3.5
   O2 + Pyridoxamine 5'-phosphate + H2O -> Pyridoxal 5'-phosphate + Ammonium + Hydrogen peroxide  (cytoplasm)
   Genes: G_MEC6412936__46__1 [MEC6412936.1]
   Rhea 15818, 15819; KEGG R00277; MetaNetX MNXR103355

31. D-alanine transaminase
   Pyridoxal 5'-phosphate + D-Alanine -> Pyridoxamine 5'-phosphate + Pyruvate  (cytoplasm)
   Genes: G_MEC6408048__46__1 [MEC6408048.1] or G_MEC6408720__46__1 [MEC6408720.1] or G_MEC6412532__46__1 [MEC6412532.1]
   Rhea 28565, 28562; KEGG R01147; MetaNetX MNXR95697

32. Pyridoxal 5-phosphate phosphatase, EC 3.1.3.74
   Pyridoxal 5'-phosphate + H2O -> Phosphate + Pyridoxal  (cytoplasm)
   Genes: G_MEC6409046__46__1 [MEC6409046.1]
   Rhea 20536, 20535; KEGG R00173; MetaNetX MNXR103368

33. Pyridoxal kinase, EC 2.7.1.35
   ATP + Pyridoxal -> Pyridoxal 5'-phosphate + H+ + ADP  (cytoplasm)
   Genes: G_MEC6410670__46__1 [MEC6410670.1]
   Rhea 10225, 10227; KEGG R00174; MetaNetX MNXR103361

34. 8-amino-7-oxononanoate synthase, EC 2.3.1.47
   Pimeloyl-[acyl-carrier protein] + L-Alanine -> 8-Amino-7-oxononanoate + CO2 + Acyl carrier protein  (cytoplasm)
   Genes: G_MEC6410165__46__1 [MEC6410165.1]
   KEGG R10124; MetaNetX MNXR95855

35. Adenosylmethionine-8-amino-7-oxononanoate transaminase, EC 2.6.1.62
   S-Adenosyl-L-methionine + 8-Amino-7-oxononanoate <-> 7,8-Diaminononanoate + S-Adenosyl-4-methylthio-2-oxobutanoate  (cytoplasm)
   Genes: G_MEC6410166__46__1 [MEC6410166.1]
   Rhea 16863, 16861; KEGG R03231; MetaNetX MNXR95806

36. Dethiobiotin synthase, EC 6.3.3.3
   ATP + 7,8-Diaminononanoate + CO2 -> 3 H+ + ADP + Phosphate + Dethiobiotin  (cytoplasm)
   Rhea 15807, 15808; KEGG R03182; MetaNetX MNXR97180

37. Biotin synthase
   S-Adenosyl-L-methionine + [2Fe-2S] iron-sulfur cluster + Dethiobiotin -> H+ + L-Methionine + 5'-Deoxyadenosine + [2Fe-1S] desulfurated iron-sulfur cluster + Biotin  (cytoplasm)
   Genes: G_MEC6409844__46__1 [MEC6409844.1]
   MetaNetX MNXR96344

38. ISC [2Fe-2S] regeneration
   IscS with bound sulfur + [2Fe-1S] desulfurated iron-sulfur cluster + IscU scaffold protein -> IscU with bound [2Fe-2S] cluster + 4 H+ + IscS sulfur acceptor protein  (cytoplasm)
   Genes: G_MEC6410959__46__1 [MEC6410959.1] and G_MEC6410960__46__1 [MEC6410960.1]
   MetaNetX MNXR100766

39. ISC [2Fe-2S] Synthesis II
   IscU with bound [2Fe-2S] cluster + 2 IscS with bound sulfur + FADH2 + 2 Fe2+ -> 6 H+ + IscU with two bound [2Fe-2S] clusters + 2 IscS sulfur acceptor protein + FAD  (cytoplasm)
   Genes: G_MEC6410959__46__1 [MEC6410959.1] and G_MEC6410960__46__1 [MEC6410960.1]
   MetaNetX MNXR100768

40. ISC [4Fe-4S] Reduction
   2 H+ + FADH2 + IscU with two bound [2Fe-2S] clusters -> IscU with bound [4Fe-4S] cluster + FAD  (cytoplasm)
   Genes: G_MEC6410960__46__1 [MEC6410960.1]
   MetaNetX MNXR100770

41. ISC [4Fe-4S] Transfer
   4 H+ + IscU with bound [4Fe-4S] cluster -> IscU scaffold protein + [4Fe-4S] iron-sulfur cluster  (cytoplasm)
   Genes: G_MEC6410961__46__1 [MEC6410961.1] and G_MEC6410960__46__1 [MEC6410960.1]
   MetaNetX MNXR100771

42. Lipoate synthase
   Octanoate (protein bound) + H+ + NAD+ + 2 S-Adenosyl-L-methionine + [4Fe-4S] iron-sulfur cluster -> 2 L-Methionine + 2 5'-Deoxyadenosine + 2 Fe2+ + Lipoate (protein bound) + [2Fe-2S] iron-sulfur cluster + NADH  (cytoplasm)
   Genes: G_MEC6408940__46__1 [MEC6408940.1]
   MetaNetX MNXR101090

43. 5'-deoxyadenosine nuclosidase
   5'-Deoxyadenosine + H2O -> 5'-deoxyribose + Adenine  (cytoplasm)
   Rhea 29862, 29860; MetaNetX MNXR95069

44. Ferrochelatase, EC 4.99.1.1
   Protoporphyrin + Fe2+ -> 2 H+ + Protoheme  (cytoplasm)
   Genes: G_MEC6412807__46__1 [MEC6412807.1]
   Rhea 22585, 22586; KEGG R00310; MetaNetX MNXR99471

45. Heme O synthase, EC 2.5.1.-
   Farnesyl diphosphate + H2O + Protoheme -> Diphosphate + Heme O  (cytoplasm)
   Genes: G_MEC6408492__46__1 [MEC6408492.1]
   Rhea 28073, 28070; KEGG R07411; MetaNetX MNXR100596

46. Iron-sulfur cluster repair
   Fe2+ + [3Fe-4S] damaged iron-sulfur cluster -> [4Fe-4S] iron-sulfur cluster  (cytoplasm)
   MetaNetX MNXR99587

47. Iron-sulfur cluster damage (peroxide, spontaneous)
   2 H+ + Hydrogen peroxide + 2 [4Fe-4S] iron-sulfur cluster -> 2 Iron (Fe3+) + 2 H2O + 2 [3Fe-4S] damaged iron-sulfur cluster  (cytoplasm)
   Genes: none (spontaneous)
   MetaNetX MNXR99585

48. Fe(III) reduction
   FADH2 + 2 Iron (Fe3+) -> 2 H+ + 2 Fe2+ + FAD  (cytoplasm)
   Genes: G_MEC6413703__46__1 [MEC6413703.1]
   Rhea 30155, 30157; MetaNetX MNXR99524

49. ISC [2Fe-2S] Synthesis
   2 IscS with bound sulfur + FADH2 + 2 Fe2+ + IscU scaffold protein -> IscU with bound [2Fe-2S] cluster + 6 H+ + 2 IscS sulfur acceptor protein + FAD  (cytoplasm)
   Genes: G_MEC6410959__46__1 [MEC6410959.1] and G_MEC6410960__46__1 [MEC6410960.1]
   MetaNetX MNXR100767

50. ISC [2Fe-2S] Transfer
   IscU with bound [2Fe-2S] cluster + 4 H+ -> [2Fe-2S] iron-sulfur cluster + IscU scaffold protein  (cytoplasm)
   Genes: G_MEC6410961__46__1 [MEC6410961.1] and G_MEC6410960__46__1 [MEC6410960.1]
   MetaNetX MNXR100769

51. Sirohydrochlorin ferrochelatase, EC 4.99.1.4
   Fe2+ + Sirohydrochlorin -> 3 H+ + Siroheme  (cytoplasm)
   Genes: G_MEC6409870__46__1 [MEC6409870.1]
   Rhea 24360, 24361; KEGG R02864; MetaNetX MNXR104375

52. Iron-sulfur cluster damage (nitrous oxide, spontaneous)
   2 H+ + 2 Nitric oxide + 2 [4Fe-4S] iron-sulfur cluster -> Nitrous oxide + 2 Iron (Fe3+) + H2O + 2 [3Fe-4S] damaged iron-sulfur cluster  (cytoplasm)
   Genes: none (spontaneous)
   MetaNetX MNXR99586

53. SUF [2Fe-2S] regeneration
   SufSE with bound sulfur + ATP + H2O + [2Fe-1S] desulfurated iron-sulfur cluster + SufBCD scaffold complex -> 5 H+ + SufBCD with bound [2Fe-2S] cluster + ADP + Phosphate + SufSE sulfur acceptor complex  (cytoplasm)
   Genes: G_MEC6409766__46__1 [MEC6409766.1]
   MetaNetX MNXR104149

54. SUF [2Fe-2S] Transfer
   4 H+ + SufBCD with bound [2Fe-2S] cluster -> SufBCD scaffold complex + [2Fe-2S] iron-sulfur cluster  (cytoplasm)
   Genes: G_MEC6410961__46__1 [MEC6410961.1]
   MetaNetX MNXR104152

55. SUF Cysteine desulfuration
   L-Cysteine + SufSE sulfur acceptor complex -> SufSE with bound sulfur + L-Alanine  (cytoplasm)
   Genes: G_MEC6412295__46__1 [MEC6412295.1]
   MetaNetX MNXR104298

56. MoaD sulfuration (nadh, assumed)
   IscS with bound sulfur + MoaD Protein with bound AMP + NADH -> NAD+ + MoaD Protein with thiocarboxylate + AMP + IscS sulfur acceptor protein  (cytoplasm)
   Genes: G_MEC6409836__46__1 [MEC6409836.1] and G_MEC6410959__46__1 [MEC6410959.1]
   MetaNetX MNXR101682

57. Molybdopterin synthase
   Cyclic pyranopterin monophosphate + Copper + 2 MoaD Protein with thiocarboxylate -> 5 H+ + Molybdopterin + 2 MoaD Protein with carboxylate  (cytoplasm)
   Genes: G_MEC6412917__46__1 [MEC6412917.1]
   MetaNetX MNXR143253

58. Molybdopterin synthase sulfurylase
   H+ + ATP + MoaD Protein with carboxylate -> MoaD Protein with bound AMP + Diphosphate  (cytoplasm)
   Genes: G_MEC6409119__46__1 [MEC6409119.1]
   MetaNetX MNXR101736

59. Molybdopterin adenylyltransferase, EC 2.7.7.75
   H+ + Molybdopterin + ATP -> Adenylated molybdopterin + Diphosphate  (cytoplasm)
   Genes: G_MEC6409909__46__1 [MEC6409909.1]
   Rhea 31333, 31334; KEGG R09726; MetaNetX MNXR101730

60. Molybdenum cofactor synthase
   2 H+ + Adenylated molybdopterin + Molybdate -> Copper + H2O + AMP + Molybdenum cofactor  (cytoplasm)
   Genes: G_MEC6409833__46__1 [MEC6409833.1]
   MetaNetX MNXR138626

61. Bis-molybdenum cofactor synthase
   Adenylated molybdopterin + Molybdenum cofactor -> Bis-molybdenum cofactor + Copper + AMP  (cytoplasm)
   Genes: G_MEC6409833__46__1 [MEC6409833.1]
   MetaNetX MNXR138144

62. Bis-molybdopterin guanine dinucleotide synthase (single GDP)
   H+ + Bis-molybdenum cofactor + GTP -> Bis-molybdopterin mono-guanine dinucleotide + Diphosphate  (cytoplasm)
   Genes: (G_MEC6411491__46__1 [MEC6411491.1] and G_MEC6409832__46__1 [MEC6409832.1]) or G_MEC6409832__46__1 [MEC6409832.1]
   MetaNetX MNXR96315

63. Bis-molybdopterin guanine dinucleotide synthase
   H+ + Bis-molybdopterin mono-guanine dinucleotide + GTP -> Bis-molybdopterin guanine dinucleotide + Diphosphate  (cytoplasm)
   Genes: (G_MEC6411491__46__1 [MEC6411491.1] and G_MEC6409832__46__1 [MEC6409832.1]) or G_MEC6409832__46__1 [MEC6409832.1]
   MetaNetX MNXR96316

64. Molybdopterin guanine dinucleotide synthase
   H+ + GTP + Molybdenum cofactor -> Molybdopterin guanine dinucleotide + Diphosphate  (cytoplasm)
   Genes: (G_MEC6411491__46__1 [MEC6411491.1] and G_MEC6409832__46__1 [MEC6409832.1]) or G_MEC6409832__46__1 [MEC6409832.1]
   MetaNetX MNXR138629

65. Molybdopterin cytidine dinucleotide synthase
   H+ + CTP + Molybdenum cofactor -> Diphosphate + Molybdopterin cytosine dinucleotide  (cytoplasm)
   MetaNetX MNXR138625

66. Tungsten pterin cofactor synthase
   2 H+ + Adenylated molybdopterin + Tungstate -> Tungsten binding cofactor + Copper + H2O + AMP  (cytoplasm)
   Genes: G_MEC6409833__46__1 [MEC6409833.1]
   MetaNetX MNXR138920

67. Tungsten bispterin cofactor synthase
   Tungsten binding cofactor + Adenylated molybdopterin -> Tungsten bispterin cofactor + Copper + AMP  (cytoplasm)
   Genes: G_MEC6409833__46__1 [MEC6409833.1]
   MetaNetX MNXR138151

68. Tungsten bispterin guanine dinucleotide synthase (single GDP)
   H+ + Tungsten bispterin cofactor + GTP -> Diphosphate + Tungsten bispterin cofactor mono-guanine dinucleotide  (cytoplasm)
   Genes: (G_MEC6411491__46__1 [MEC6411491.1] and G_MEC6409832__46__1 [MEC6409832.1]) or G_MEC6409832__46__1 [MEC6409832.1]
   MetaNetX MNXR96356

69. Tungsten bispterin guanine dinucleotide synthase
   H+ + Tungsten bispterin cofactor mono-guanine dinucleotide + GTP -> Tungsten bispterin cofactor guanine dinucleotide + Diphosphate  (cytoplasm)
   Genes: (G_MEC6411491__46__1 [MEC6411491.1] and G_MEC6409832__46__1 [MEC6409832.1]) or G_MEC6409832__46__1 [MEC6409832.1]
   MetaNetX MNXR96357

70. Pyridoxine 5'-phosphate synthase
   NAD+ + O-Phospho-4-hydroxy-L-threonine + 1-deoxy-D-xylulose 5-phosphate -> H+ + Phosphate + Pyridoxine 5'-phosphate + 2 H2O + NADH + CO2  (cytoplasm)
   Genes: G_MEC6412302__46__1 [MEC6412302.1] and G_MEC6410151__46__1 [MEC6410151.1]
   MetaNetX MNXR102439

71. Pyridoxine 5-phosphate phosphatase, EC 3.1.3.74
   Pyridoxine 5'-phosphate + H2O -> Pyridoxine + Phosphate  (cytoplasm)
   Genes: G_MEC6409046__46__1 [MEC6409046.1]
   Rhea 25114, 25113; KEGG R01911; MetaNetX MNXR102440

72. Pyridoxine kinase, EC 2.7.1.35
   Pyridoxine + ATP -> H+ + ADP + Pyridoxine 5'-phosphate  (cytoplasm)
   Genes: G_MEC6410670__46__1 [MEC6410670.1]
   Rhea 25111, 25110; KEGG R01909; MetaNetX MNXR103362

73. Pyridoxine 5'-phosphate oxidase (anaerboic
   NAD+ + Pyridoxine 5'-phosphate -> Pyridoxal 5'-phosphate + H+ + NADH  (cytoplasm)
   MetaNetX MNXR102437

74. Pyridoxine 5'-phosphate oxidase, EC 1.4.3.5
   O2 + Pyridoxine 5'-phosphate -> Pyridoxal 5'-phosphate + Hydrogen peroxide  (cytoplasm)
   Genes: G_MEC6412936__46__1 [MEC6412936.1]
   Rhea 15151, 15149; KEGG R00278; MetaNetX MNXR102438

75. 1-deoxy-D-xylulose reductoisomerase, EC 1.1.1.267
   H+ + 1-deoxy-D-xylulose 5-phosphate + NADPH -> 2-C-methyl-D-erythritol 4-phosphate + NADP+  (cytoplasm)
   Genes: G_MEC6412070__46__1 [MEC6412070.1]
   Rhea 13720, 13717; KEGG R05688; MetaNetX MNXR97830

76. 2-C-methyl-D-erythritol 4-phosphate cytidylyltransferase, EC 2.7.7.60
   H+ + CTP + 2-C-methyl-D-erythritol 4-phosphate -> 4-(cytidine 5'-diphospho)-2-C-methyl-D-erythritol + Diphosphate  (cytoplasm)
   Genes: G_MEC6412629__46__1 [MEC6412629.1]
   Rhea 13430, 13429; KEGG R05633; MetaNetX MNXR96807

77. 4-(cytidine 5'-diphospho)-2-C-methyl-D-erythritol kinase, EC 2.7.1.148
   4-(cytidine 5'-diphospho)-2-C-methyl-D-erythritol + ATP -> H+ + 2-phospho-4-(cytidine 5'-diphospho)-2-C-methyl-D-erythritol + ADP  (cytoplasm)
   Genes: G_MEC6409490__46__1 [MEC6409490.1]
   Rhea 18437, 18440; KEGG R05634; MetaNetX MNXR96558

78. 2-C-methyl-D-erythritol 2,4-cyclodiphosphate synthase, EC 4.6.1.12
   2-phospho-4-(cytidine 5'-diphospho)-2-C-methyl-D-erythritol -> 2-C-methyl-D-erythritol 2,4-cyclodiphosphate + CMP  (cytoplasm)
   Genes: G_MEC6412628__46__1 [MEC6412628.1]
   Rhea 23864, 23867; KEGG R05637; MetaNetX MNXR101424

79. 2C-methyl-D-erythritol 2,4 cyclodiphosphate dehydratase
   2 Flavodoxin reduced + H+ + 2-C-methyl-D-erythritol 2,4-cyclodiphosphate -> H2O + 2 Flavodoxin semi oxidized + 1-hydroxy-2-methyl-2-(E)-butenyl 4-diphosphate  (cytoplasm)
   Genes: G_MEC6413684__46__1 [MEC6413684.1]
   MetaNetX MNXR101450

80. 1-hydroxy-2-methyl-2-(E)-butenyl 4-diphosphate reductase (dmpp), EC 1.17.1.2
   H+ + 1-hydroxy-2-methyl-2-(E)-butenyl 4-diphosphate + NADH -> NAD+ + H2O + Dimethylallyl diphosphate  (cytoplasm)
   Genes: G_MEC6412355__46__1 [MEC6412355.1]
   MetaNetX MNXR97524

81. Dimethylallyltranstransferase, EC 2.5.1.1
   Isopentenyl diphosphate + Dimethylallyl diphosphate -> Geranyl diphosphate + Diphosphate  (cytoplasm)
   Genes: G_MEC6412313__46__1 [MEC6412313.1] or G_MEC6409131__46__1 [MEC6409131.1]
   Rhea 22410, 22409; KEGG R01658; MetaNetX MNXR97512

82. Geranyltranstransferase, EC 2.5.1.10
   Geranyl diphosphate + Isopentenyl diphosphate -> Diphosphate + Farnesyl diphosphate  (cytoplasm)
   Genes: G_MEC6412313__46__1 [MEC6412313.1]
   Rhea 19361, 19364; KEGG R02003; MetaNetX MNXR99634

83. Undecaprenyl diphosphate synthase, EC 2.5.1.31
   Farnesyl diphosphate + 8 Isopentenyl diphosphate -> 8 Diphosphate + Undecaprenyl diphosphate  (cytoplasm)
   Genes: G_MEC6412072__46__1 [MEC6412072.1]
   MetaNetX MNXR105043

84. Octaprenyl pyrophosphate synthase, EC 2.5.1.90
   Farnesyl diphosphate + 5 Isopentenyl diphosphate -> All-trans-Octaprenyl diphosphate + 5 Diphosphate  (cytoplasm)
   Genes: G_MEC6409131__46__1 [MEC6409131.1]
   Rhea 27801, 27799; KEGG R09248; MetaNetX MNXR102153

85. Hydroxybenzoate octaprenyltransferase, EC 2.5.1.39
   4-Hydroxybenzoate + All-trans-Octaprenyl diphosphate -> Diphosphate + 3-Octaprenyl-4-hydroxybenzoate  (cytoplasm)
   Genes: G_MEC6408871__46__1 [MEC6408871.1]
   Rhea 27783, 27785; KEGG R05615; MetaNetX MNXR100566

86. Octaprenyl-hydroxybenzoate decarboxylase, EC 4.1.1.98
   H+ + 3-Octaprenyl-4-hydroxybenzoate -> 2-Octaprenylphenol + CO2  (cytoplasm)
   Genes: G_MEC6409878__46__1 [MEC6409878.1]
   Rhea 27778, 27780; KEGG R04986; MetaNetX MNXR102201

87. 2-Octaprenylphenol hydroxylase (anaerobic)
   NAD+ + 2 ATP + 2-Octaprenylphenol + 3 H2O -> 3 H+ + 2 ADP + 2 Phosphate + 2-Octaprenyl-6-hydroxyphenol + NADH  (cytoplasm)
   MetaNetX MNXR102204

88. 2-octaprenyl-6-hydroxyphenol methylase, EC 2.1.1.222
   S-Adenosyl-L-methionine + 2-Octaprenyl-6-hydroxyphenol -> H+ + S-Adenosyl-L-homocysteine + 2-Octaprenyl-6-methoxyphenol  (cytoplasm)
   Genes: G_MEC6412417__46__1 [MEC6412417.1]
   Rhea 27772, 27773; KEGG R04988; MetaNetX MNXR102170

89. 2-octaprenyl-6-methoxyphenol hydroxylase (NADPH)
   H+ + O2 + 2-Octaprenyl-6-methoxyphenol + NADPH -> NADP+ + H2O + 2-Octaprenyl-6-methoxy-1,4-benzoquinol  (cytoplasm)
   Genes: G_MEC6412855__46__1 [MEC6412855.1]

90. 2-Octaprenyl-6-methoxy-benzoquinol methylase, EC 2.1.1.201
   S-Adenosyl-L-methionine + 2-Octaprenyl-6-methoxy-1,4-benzoquinol -> H+ + S-Adenosyl-L-homocysteine + 2-Octaprenyl-3-methyl-6-methoxy- 1,4-benzoquinol  (cytoplasm)
   Genes: G_MEC6408232__46__1 [MEC6408232.1]
   Rhea 27774, 27777; MetaNetX MNXR115030

91. 2-Octaprenyl-3-methyl-6-methoxy-1,4-benzoquinol hydroxylase (NADPHl)
   H+ + O2 + NADPH + 2-Octaprenyl-3-methyl-6-methoxy- 1,4-benzoquinol -> NADP+ + 2-Octaprenyl-3-methyl-5-hydroxy-6-methoxy-1,4-benzoquinol + H2O  (cytoplasm)
   Genes: G_MEC6408360__46__1 [MEC6408360.1]

92. 3-Dimethylubiquinonol 3-methyltransferase, EC 2.1.1.64
   S-Adenosyl-L-methionine + 2-Octaprenyl-3-methyl-5-hydroxy-6-methoxy-1,4-benzoquinol -> H+ + Ubiquinol-8 + S-Adenosyl-L-homocysteine  (cytoplasm)
   Genes: G_MEC6412417__46__1 [MEC6412417.1]
   Rhea 28682, 28680; MetaNetX MNXR97527

93. 2-Octaprenylphenol hydroxylase (NADPH)
   H+ + O2 + 2-Octaprenylphenol + NADPH -> NADP+ + H2O + 2-Octaprenyl-6-hydroxyphenol  (cytoplasm)
   Genes: G_MEC6408360__46__1 [MEC6408360.1]

94. 1-hydroxy-2-methyl-2-(E)-butenyl 4-diphosphate reductase (ipdp), EC 1.17.1.2
   H+ + 1-hydroxy-2-methyl-2-(E)-butenyl 4-diphosphate + NADH -> NAD+ + H2O + Isopentenyl diphosphate  (cytoplasm)
   Genes: G_MEC6412355__46__1 [MEC6412355.1]
   MetaNetX MNXR100874

95. GTP cyclohydrolase II (25drapp), EC 3.5.4.25
   3 H2O + GTP -> 2 H+ + Diphosphate + Formate + 2,5-Diamino-6-(ribosylamino)-4-(3H)-pyrimidinone 5'-phosphate  (cytoplasm)
   Genes: G_MEC6409515__46__1 [MEC6409515.1]
   Rhea 23707, 23705; KEGG R00425; MetaNetX MNXR100455

Subsystem: Cofactor and Prosthetic Group Biosynthesis